Pathway: Pinene, camphor and geraniol degradation - Mycobacterium intracellulare ATCC 13950
KEGG pathway mia00907
Organism: Mycobacterium intracellulare ATCC 13950 (Prokaryotes > Bacteria > Actinomycetota > Mycobacterium)
Genes are placed on KEGG's reference pathway by orthology. The organism may not use every step.
Class: Metabolism > Metabolism of terpenoids and polyketides

[Reactions]
- 3-Hydroxy-3-(4-methylpent-3-en-1-yl)glutaryl-CoA => 7-Methyl-3-oxo-6-octenoyl-CoA. 3-Hydroxy-3-(4-methylpent-3-en-1-yl)glutaryl-CoA <=> 7-Methyl-3-oxo-6-octenoyl-CoA + Acetate (R08090, EC 4.1.3.4). Catalysed by hydroxymethylglutaryl-CoA lyase: OCU_38740.
- 7-Methyl-3-oxo-6-octenoyl-CoA => 5-Methylhex-4-enoyl-CoA. 7-Methyl-3-oxo-6-octenoyl-CoA + CoA <=> 5-Methylhex-4-enoyl-CoA + Acetyl-CoA (R08091, EC 2.3.1.16). Catalysed by acetyl-CoA acyltransferase: OCU_11800, OCU_07750, OCU_35140, OCU_40400, OCU_21080, OCU_07250.
- (2E)-5-Methylhexa-2,4-dienoyl-CoA => 3-Hydroxy-5-methylhex-4-enoyl-CoA. (2E)-5-Methylhexa-2,4-dienoyl-CoA + H2O <=> 3-Hydroxy-5-methylhex-4-enoyl-CoA (R08093, EC 4.2.1.17). Catalysed by enoyl-CoA hydratase: OCU_10980, OCU_17660, OCU_31480, OCU_37380; 3-hydroxyacyl-CoA dehydrogenase / enoyl-CoA hydratase / 3-hydroxybutyryl-CoA epimerase: OCU_08540.
- 3-Hydroxy-5-methylhex-4-enoyl-CoA => 5-Methyl-3-oxo-4-hexenoyl-CoA. 3-Hydroxy-5-methylhex-4-enoyl-CoA + NAD+ <=> 5-Methyl-3-oxo-4-hexenoyl-CoA + NADH + H+ (R08094, EC 1.1.1.35). Catalysed by 3-hydroxyacyl-CoA dehydrogenase / enoyl-CoA hydratase / 3-hydroxybutyryl-CoA epimerase: OCU_08540.
- 5-Methyl-3-oxo-4-hexenoyl-CoA => 3-Methylcrotonyl-CoA. 5-Methyl-3-oxo-4-hexenoyl-CoA + CoA <=> 3-Methylcrotonyl-CoA + Acetyl-CoA (R08095, EC 2.3.1.16). Catalysed by acetyl-CoA acyltransferase: OCU_11800, OCU_07750, OCU_35140, OCU_40400, OCU_21080, OCU_07250.
- cis-2-Methyl-5-isopropylhexa-2,5-dienoyl-CoA => 3-Hydroxy-2,6-dimethyl-5-methylene-heptanoyl-CoA. cis-2-Methyl-5-isopropylhexa-2,5-dienoyl-CoA + H2O <=> 3-Hydroxy-2,6-dimethyl-5-methylene-heptanoyl-CoA (R06411, EC 4.2.1.17). Catalysed by enoyl-CoA hydratase: OCU_10980, OCU_17660, OCU_31480, OCU_37380; 3-hydroxyacyl-CoA dehydrogenase / enoyl-CoA hydratase / 3-hydroxybutyryl-CoA epimerase: OCU_08540.
- trans-2-Methyl-5-isopropylhexa-2,5-dienoyl-CoA => 3-Hydroxy-2,6-dimethyl-5-methylene-heptanoyl-CoA. trans-2-Methyl-5-isopropylhexa-2,5-dienoyl-CoA + H2O <=> 3-Hydroxy-2,6-dimethyl-5-methylene-heptanoyl-CoA (R06412, EC 4.2.1.17). Catalysed by enoyl-CoA hydratase: OCU_10980, OCU_17660, OCU_31480, OCU_37380; 3-hydroxyacyl-CoA dehydrogenase / enoyl-CoA hydratase / 3-hydroxybutyryl-CoA epimerase: OCU_08540.
- Links (R)-(+)-Citronellal and Citronellate. (R)-(+)-Citronellal + NAD+ + H2O <=> Citronellate + NADH + H+ (R08087, EC 1.2.1.-). Catalysed by citronellol/citronellal dehydrogenase: OCU_13820, OCU_40240, OCU_37820, OCU_07070.
- Links (S)-(-)-Citronellal and Citronellate. (S)-(-)-Citronellal + NAD+ + H2O <=> Citronellate + NADH + H+ (R08096, EC 1.2.1.-). Catalysed by citronellol/citronellal dehydrogenase: OCU_13820, OCU_40240, OCU_37820, OCU_07070.
- Links beta-Citronellol and (R)-(+)-Citronellal. beta-Citronellol + NAD+ <=> (R)-(+)-Citronellal + NADH + H+ (R10125, EC 1.1.1.-). Catalysed by citronellol/citronellal dehydrogenase: OCU_13820, OCU_40240, OCU_37820, OCU_07070.
- Links (-)-Citronellol and (S)-(-)-Citronellal. (-)-Citronellol + NAD+ <=> (S)-(-)-Citronellal + NADH + H+ (R10126, EC 1.1.1.-). Catalysed by citronellol/citronellal dehydrogenase: OCU_13820, OCU_40240, OCU_37820, OCU_07070.
